AGORA2 Bifidobacterium mongoliense DSM 21395: Nucleotide salvage pathway
Organism: Bifidobacterium mongoliense DSM 21395
4 reactions and 3 genes.

1. Adenine Phosphoribosyltransferase, EC 2.4.2.7, 2.4.2.8
   Adenine + 5-Phospho-alpha-D-ribose 1-diphosphate => AMP + Diphosphate  (cytosol)
   Genes: g.239961.CDS.1419

2. Guanine Phosphoribosyltransferase, EC 2.4.2.22, 2.4.2.7, 2.4.2.8
   Guanine + 5-Phospho-alpha-D-ribose 1-diphosphate => GMP + Diphosphate  (cytosol)
   Genes: g.239961.CDS.999

3. Hypoxanthine Phosphoribosyltransferase (Hypoxanthine), EC 2.4.2.8
   Hypoxanthine + 5-Phospho-alpha-D-ribose 1-diphosphate => IMP + Diphosphate  (cytosol)
   Genes: g.239961.CDS.999

4. uracil phosphoribosyltransferase, EC 2.4.2.9
   5-Phospho-alpha-D-ribose 1-diphosphate + uracil => Diphosphate + UMP  (cytosol)
   Genes: unknown gene and g.239961.CDS.275

Genes: g.239961.CDS.1419, g.239961.CDS.999, g.239961.CDS.275